# Cardiolipin Biosynthesis CL(10:0/11:0/15:0/i-17:0) (SMP0176010, PW177702)

Organism: Homo sapiens
Category: Metabolic

## Summary
Cardiolipin (CL) is an important component of the inner mitochondrial membrane where it constitutes about 20% of the total lipid composition. It is essential for the optimal function of numerous enzymes that are involved in mitochondrial energy metabolism (Wikipedia). Cardiolipin biosynthesis occurs mainly in the mitochondria, but there also exists an alternative synthesis route for CDP-diacylglycerol that takes place in the endoplasmic reticulum. This second route may supplement this pathway. All membrane-localized enzymes are coloured dark green in the image. First, dihydroxyacetone phosphate (or glycerone phosphate) from glycolysis is used by the cytosolic enzyme glycerol-3-phosphate dehydrogenase [NAD(+)] to synthesize sn-glycerol 3-phosphate. Second, the mitochondrial outer membrane enzyme glycerol-3-phosphate acyltransferase esterifies an acyl-group to the sn-1 position of sn-glycerol 3-phosphate to form 1-acyl-sn-glycerol 3-phosphate (lysophosphatidic acid or LPA). Third, the enzyme 1-acyl-sn-glycerol-3-phosphate acyltransferase converts LPA into phosphatidic acid (PA or 1,2-diacyl-sn-glycerol 3-phosphate) by esterifying an acyl-group to the sn-2 position of the glycerol backbone. PA is then transferred to the inner mitochondrial membrane to continue cardiolipin synthesis. Fourth, magnesium-dependent phosphatidate cytidylyltransferase catalyzes the conversion of PA into CDP-diacylglycerol. Fifth, CDP-diacylglycerol--glycerol-3-phosphate 3-phosphatidyltransferase synthesizes phosphatidylglycerophosphate (PGP). Sixth, phosphatidylglycerophosphatase and protein-tyrosine phosphatase dephosphorylates PGP to form phosphatidylglycerol (PG). Last, cardiolipin synthase catalyzes the synthesis of cardiolipin by transferring a phosphatidyl group from a second CDP-diacylglycerol to PG. It requires a divalent metal cation cofactor.

## Reactions among these elements
1. Dihydroxyacetone phosphate + NADH => Glycerol 3-phosphate + NAD; enzyme: Glycerol-3-phosphate dehydrogenase [NAD(+)], cytoplasmic (GPD1)
2. Decanoyl-CoA + Glycerol 3-phosphate => Coenzyme A + LysoPA(10:0/0:0); enzyme: Glycerol-3-phosphate acyltransferase (GPAM), glycerol-3-phosphate acyltransferase

## Proteins
Glycerol-3-phosphate dehydrogenase [NAD(+)], cytoplasmic (GPD1, P21695); 1-Acyl-sn-glycerol-3-phosphate acyltransferase epsilon (AGPAT5, Q9NUQ2); Phosphatidate cytidylyltransferase 2 (CDS2, O95674); CDP-diacylglycerol--glycerol-3-phosphate 3-phosphatidyltransferase, mitochondrial (PGS1, Q32NB8); Phosphatidylglycerophosphatase and protein-tyrosine phosphatase 1 (PTPMT1, Q8WUK0); Cardiolipin synthase (CRLS1, Q9UJA2); Glycerol-3-phosphate acyltransferase

## Genes in the diagram
GPAM

## Metabolites
Coenzyme A; Cytidine monophosphate; Cytidine triphosphate; Decanoyl-CoA; Dihydroxyacetone phosphate; Glycerol 3-phosphate; Hydrogen Ion; LysoPA(10:0/0:0); NAD; NADH; PG(16:0/16:0); Phosphate; Pyrophosphate; Undecanoyl-CoA; Water

## References
PMID 16678169, PMID 21173190, PMID 22409430, PMID 18238778, PMID 24549054, PMID 7772607, PMID 14702039, PMID 17974005